One subsystem of bsubtilis (hollowjellyfish0405/GEM-Analysis-gapseq-AlphaGEM-Zebrafish), a genome-scale metabolic model of an organism or community that the file does not name: 4 reactions and 6 genes.

1. L-2-Aminoadipate-6-semialdehyde:NAD(P)+ 6-oxidoreductase, EC 1.2.1.31
   PPi + alpha-Aminoadipoyl-C6-AMP → ATP + L-2-Aminoadipate  (cytosol)
   Genes: sp_P27206_P27206 or sp_P94459_P94459 or sp_Q04747_Q04747

2. L-2-Aminoadipate:2-oxoglutarate aminotransferase, EC 2.6.1.39
   2-Oxoglutarate + L-2-Aminoadipate ⇌ L-Glutamate + 2-Oxoadipate  (cytosol)
   Genes: sp_P16524_P16524 or sp_P53001_P53001 or sp_Q795M6_Q795M6

3. L-2-Aminoadipate-6-semialdehyde:NAD+ 6-oxidoreductase, EC 1.2.1.31
   H2O + NAD + 2-Aminoadipate 6-semialdehyde ⇌ 2 H+ + NADH + L-2-Aminoadipate  (cytosol)
   Genes: sp_P27206_P27206 or sp_P94459_P94459 or sp_Q04747_Q04747

4. L-2-Aminoadipate-6-semialdehyde:NADP+ 6-oxidoreductase, EC 1.2.1.31
   H2O + NADP + 2-Aminoadipate 6-semialdehyde ⇌ 2 H+ + NADPH + L-2-Aminoadipate  (cytosol)
   Genes: sp_P27206_P27206 or sp_P94459_P94459 or sp_Q04747_Q04747

Genes: sp_P16524_P16524, sp_P53001_P53001, sp_Q795M6_Q795M6, sp_P27206_P27206, sp_P94459_P94459, sp_Q04747_Q04747

Subsystem: L-lysine degradation XI (mammalian)